One subsystem of SRR22360833_bin.1 (ParkinsonLab/Chicken_microbiome), a genome-scale metabolic model of an organism or community that the file does not name: 7 reactions and 1 gene.

reaction | equation | compartment | EC | gene rule | PMID
L-Aspartate:2-oxoglutarate aminotransferase | 2-Oxoglutarate + L-Aspartate <=> L-Glutamate + Oxaloacetate | cytosol | 2.6.1.1 | k141_30876_91_1275 | -
L-Phenylalanine:2-oxoglutarate aminotransferase | 2-Oxoglutarate + L-Phenylalanine <=> L-Glutamate + Phenylpyruvate | cytosol | 2.6.1.1, 2.6.1.57, 2.6.1.27 | k141_30876_91_1275 | -
L-Tyrosine:2-oxoglutarate aminotransferase | 2-Oxoglutarate + L-Tyrosine <=> L-Glutamate + p-hydroxyphenylpyruvate | cytosol | 2.6.1.1 | k141_30876_91_1275 | -
L-Cysteine:2-oxoglutarate aminotransferase | 2-Oxoglutarate + L-Cysteine <=> L-Glutamate + Mercaptopyruvate | cytosol | 2.6.1.1 | k141_30876_91_1275 | -
L-Cysteate:2-oxoglutarate aminotransferase | 2-Oxoglutarate + L-Cysteate <=> L-Glutamate + 3-Sulfopyruvate | cytosol | 2.6.1.1 | k141_30876_91_1275 | -
3-Sulfino-L-alanine:2-oxoglutarate aminotransferase | 2-Oxoglutarate + 3-Sulfinoalanine <=> L-Glutamate + 3-Sulfinopyruvate | cytosol | 2.6.1.1 | k141_30876_91_1275 | -
L-erythro-4-Hydroxyglutamate:2-oxoglutarate aminotransferase | 2-Oxoglutarate + (2S,4R)-2-amino-4-hydroxypentanedioate <=> L-Glutamate + (2R)-2-hydroxy-4-oxopentanedioate | cytosol | 2.6.1.1 | k141_30876_91_1275 | -

Subsystem: L-aspartate degradation I